Reactions with no subsystem in Neisseria meningitidis
Subsystem of 487.517 (emmamglass/PATHGENN), a genome-scale metabolic model of Neisseria meningitidis. It holds 85 reactions and 90 genes.
The model names genes by KEGG entries, such as rli:RLO149_c011420. These are probably homologs, not this organism's own genes.

reaction | equation | compartment | EC | gene rule | PMID
N-Acetylmuramoyl-Ala amidohydrolase | N-Acetylmuramoyl-Ala + H2O <=> N-Acetyl-D-muramoate + L-Alanine | cytosol | 3.5.1.28 | rli:RLO149_c011420 or nmx:NMA510612_2284 or top:TOPB45_0428 or nmw:NMAA_1332 or nmw:NMAA_0862 or roc:HF520_02550 or ssp:SSP2357 | -
Protein biosynthesis | 0.5 L-Alanine + 0.25 L-Arginine + 0.5 L-Asparagine + 0.5 L-Aspartate + 0.05 L-Cysteine + 0.25 L-Glutamine + 0.5 L-Glutamate + 0.5 Glycine + 0.05 L-Histidine + 0.5 L-Isoleucine + 0.5 L-Leucine + 0.5 L-Lysine + 0.25 L-Methionine + 0.5 L-Phenylalanine + 0.25 L-Proline + 0.5 L-Serine + 0.5 L-Threonine + 0.05 L-Tryptophan + 0.25 L-Tyrosine + 0.5 L-Valine + H2O + 20 ATP => Protein biosynthesis + 20 ADP + 20 Phosphate | cytosol | - | - | -
Biomass Reaction | 0.4 Protein biosynthesis + 0.15 RNA transcription + 0.05 DNA replication + 0.05 Lipid + 0.2 Cofactor Pool + 20 H2O + 20 ATP => Biomass + 20 ADP + 20 Phosphate | cytosol | - | - | -
2-oxoglutarate synthase | Succinyl-CoA + Reducedferredoxin + CO2 + H+ <=> 2-Oxoglutarate + Oxidizedferredoxin + CoA | cytosol | 1.2.7.3 | vdi:Vdis_2275 | -
(FeFe)-hydrogenase | 2 H+ + 2 Reducedferredoxin <=> H2 + 2 Oxidizedferredoxin | cytosol | 1.12.7.2, 1.12.99.- | ton:TON_1592 or thg:TCELL_1277 or emi:Emin_1130 | -
E 4 Hydroxy 3 Methylbut 2 En 1 Yl Diphosphate Oxidized Ferredoxin Oxidoreductase Hydrating | 10 H+ + 5 2-C-methyl-D-erythritol2-4-cyclodiphosphate + 2 Reducedferredoxin <=> 5 H2O + 5 1-Hydroxy-2-methyl-2-butenyl 4-diphosphate + 2 Oxidizedferredoxin | cytosol | - | - | -
rxn41598_c | 40 H2O + 40 ATP + N2 + 12 Reduced-ferredoxins <=> 40 ADP + 40 Phosphate + 2 NH3 + 26 H+ + 3 H2 + 12 Oxidized-ferredoxins | cytosol | 1.18.6.2 | - | -
rxn03282 | 5beta-Cholestane-3alpha,7alpha,26-triol + NAD <=> 3alpha,7alpha-Dihydroxy-5beta-cholestan-26-al + NADH + H+ | cytosol | 1.1.1.1 | std:SPPN_10495 or halr:EFA46_010005 | -
UDP-glucose:ditrans,octacis-undecaprenyl-phosphate glucose phosphotransferase | (2Z,6Z,10Z,14Z,18Z,22Z,26Z,30Z,34E,38E)-3,7,11,15,19,23,27,31,35,39,43-undecamethyltetratetraconta-2,6,10,14,18,22,26,30,34,38,42-undecaen-1-yl phosphate + UDP-glucose <=> alpha-D-Glucopyranosyl-diphospho-ditrans,octacis-undecaprenol + UMP | cytosol | 2.7.8.31 | saci:Sinac_5390 | -
NADH:(quinone-acceptor) oxidoreductase | Vitamin K + NADH + H+ <=> Reduced Vitamin K + NAD | cytosol | 1.6.5.2 | nfl:COO91_09406 or esj:SJ05684_b55300 or meth:MBMB1_1731 or dat:HRM2_16600 or nsi:A6J88_01510 | -
ATP:N-acetyl-D-glucosamine 1-phosphotransferase | N-Acetyl-beta-D-glucosamine + ATP <=> 2-acetamido-2-deoxy-1-O-phosphonato-alpha-D-glucopyranose + ADP + H+ | cytosol | 2.7.1.162 | ret:RHE_CH00029 or nma:NMA2208 or mro:MROS_1678 | -
tRNA-guanine:queuine tRNA-ribosyltransferase | Base Q + tRNA guanine <=> tRNA queuine + Guanine | cytosol | 2.4.2.29 | psf:PSE_3210 or nma:NMA0928 | -
ATP:adenylylsulfate 3'-phosphotransferase | ATP + Adenylylselenate <=> 3'-Phosphoadenylylselenate + ADP + H+ | cytosol | 2.7.1.25 | rpt:Rpal_0824 or sno:Snov_3279 or taz:TREAZ_1731 or pmob:HG718_01310 or brk:CWS35_01960 | -
Monocarboxylic acid amide amidohydrolase | Monocarboxylic acid amide + H2O <=> Carboxylic acid + NH3 | cytosol | 3.5.1.4 | lagg:B0E33_10030 or vei:Veis_0353 | -
CTP:tRNA cytidylyltransferase | CTP + tRNA with a 3' cytidine <=> tRNA with a 3' CC + PPi + H+ | cytosol | 2.7.7.72 | bbat:Bdt_1797 or nma:NMA1410 | -
ATP:tRNA adenylyltransferase | tRNA with a 3' CC + ATP <=> tRNA with a 3' CCA end + PPi + H+ | cytosol | 2.7.7.72 | bbat:Bdt_1797 or nma:NMA1410 | -
1.3.1.10-RXN | Acyl-[acyl-carrier protein] + NADP <=> trans-2,3-Dehydroacyl-[acyl-carrier protein] + NADPH + H+ | cytosol | 1.3.1.10, 1.3.1.104, 1.3.1.39 | nmq:NMBM04240196_0344 | -
Cytochrome C Oxidase | O2 + 4 H+ + 4 Cytochrome c2+ <=> 2 H2O + 4 Cytochrome c3+ | cytosol | 1.7.2.1, 1.9.3.1 | hhy:Halhy_4875 or vim:GWK91_14365 or abs:AZOBR_p440047 | -
Ferrocytochrome C Oxygen Oxidoreductase | 3 O2 + 12 H+ + 4 Cytochrome c2+ <=> 6 H2O + 4 Cytochrome c3+ | cytosol | - | - | -
Udp-N-Acetyl-D-Galactosamine:D-Glucuronyl-N-Acetyl-1,3-Beta-D-Galactosaminylproteoglycan Beta-1,4-N-Acetylgalactosaminyltransferase | D-Glucuronyl-N-acetyl-1,3-beta-D-galactosaminylproteoglycan + UDP-N-acetyl-D-galactosamine <=> N-Acetyl-beta-D-galactosaminyl-1,4-beta-D-glucuronyl-N-acetyl-1,3- beta-D-galactosaminylproteoglycan + UDP | cytosol | 2.4.1.175 | ifl:C1H71_08995 | -
Alpha-D-Glucuronate:N-Acetyl-Beta-D-Galactosaminyl-(1->4)-Beta-D-Glucuronosyl-Proteoglycan 3-Beta-Glucuronosyltransferase | N-Acetyl-beta-D-galactosaminyl-(1->4)-beta-D- glucuronosylproteoglycan + UDPglucuronate <=> beta-D-Glucuronosyl-(1->3)-N-acetyl-beta-D-galactosaminyl-(1->4)- beta-D-glucuronosylproteoglycan + UDP | cytosol | 2.4.1.226 | ifl:C1H71_08995 | -
3'(2'),5'-BISPHOSPHATE-NUCLEOTIDASE-RXN | Adenosine 3-5-bisphosphate + H2O => Phosphate + AMP | cytosol | 3.1.3.7 | nmw:NMAA_0319 or dal:Dalk_2742 | -
dTDPglucose 4-epimerase | dTDPglucose <=> dTDP-galactose | cytosol | 5.1.3.2 | mtu:Rv0806c or mbas:ALGA_1254 or nmx:NMA510612_0202 or nmz:NMBNZ0533_0083 or nmw:NMAA_1895 | -
Glucose 6-Phosphate Dehydrogenase (G6P-A) | NADP + 6-O-phosphonato-alpha-D-glucopyranose <=> NADPH + H+ + 6-phospho-D-glucono-1-5-lactone | cytosol | 1.1.1.49 | nmw:NMAA_1118 | -
(5-L-Glutamyl)-Peptide:Se-Methylselenocysteine 5-Glutamyltransferase | Se-Methylselenocysteine + (5-L-Glutamyl)-peptide <=> 5-L-Glutamyl-Se-methylselenocysteine + Peptide | cytosol | 2.3.2.2 | nms:NMBM01240355_1028 | -
gamma-glutamyltranspeptidase family protein | Leukotriene C4 + H2O <=> LTD4 + 2-Aminoglutaric acid | cytosol | 2.3.2.2 | nms:NMBM01240355_1028 | -
Gamma Glutamyl Beta Aminopropiononitrile Amidohydrolase | 2-Aminoglutaric acid + H+ + L-3-Cyanoalanine => gamma-Glutamyl-3-aminopropiononitrile + H2O + CO2 | cytosol | - | nms:NMBM01240355_1028 | -
Hydrogen Sulfide Nadp Oxidoreductase | H2S + 3 H2O + NADP <=> Sulfite + NADPH + 5 H+ | cytosol | - | rpc:RPC_0660 or nma:NMA1362 or bmyc:DJ92_1849 or nma:NMA1363 | -
O3-Acetyl-L-serine acetate-lyase (adding hydrogen sulfide) | H2S2O3 + O-Acetyl-L-serine + trdrd <=> Acetate + H+ + Sulfite + L-Cysteine + trdox | cytosol | 2.5.1.47, 2.5.1.49 | nme:NMB0763 or pfla:Pflav_073950 | -
O-Succinylhomoserine (Thiol)-Lyase | L-Cysteine + O-Succinyl-L-homoserine => Cystathionine + Succinate + H+ | cytosol | 2.5.1.48 | nme:NMB0802 | -
Protein N6 Octanoyl Lysine Sulfur Sulfurtransferase | 2 S + Protein N6-(octanoyl)lysine + S-Adenosyl-L-methionine <=> L-Methionine + 5'-Deoxyadenosine + Protein N6-(lipoyl)lysine + H+ | cytosol | - | nmp:NMBB_1297 | -
Pled | 2 GTP <=> cdiGMP + 2 PPi + 2 H+ | cytosol | 2.7.7.65 | ark:D6B99_10460 or pep:AQ505_20000 or dba:Dbac_1483 or ccro:CMC5_062170 | -
Aconitate Hydratase, Glyoxysome | Citrate <=> Isocitrate | cytosol | 4.2.1.3 | dex:HWD60_11570 or nma:NMA1761 | -
[enzyme]-S-sulfanylcysteine:tRNA-uridine sulfurtransferase(ATP-hydrolysing) | tRNA uridine + C15812 + ATP <=> tRNA containing s2U + C15811 + PPi + AMP | cytosol | 2.8.1.4 | nmw:NMAA_1237 or rxy:Rxyl_1354 | -
tRNA containing 5-carboxymethylaminomethyl-2-thiouridine:oxygenoxidoreductase | tRNA containing cnm5s2U + H2O + O2 <=> tRNA containing 5-aminomethyl-2-thiouridine + H2O2 + Glyoxalate | cytosol | 1.5.3.- | aqs:DKK66_00210 | -
S-adenosyl-L-methionine:tRNA 5-methylaminomethyl-2-thiouridinemethyltransferase | tRNA containing 5-aminomethyl-2-thiouridine + S-Adenosyl-L-methionine <=> tRNA containing 5-methylaminomethyl-2-thiouridylate + S-Adenosyl-homocysteine + H+ | cytosol | 2.1.1.61 | aqs:DKK66_00210 | -
precorrin-6Y C5,15-methyltransferase (decarboxylating) | Cobalt-precorrin 6B + 2 S-Adenosyl-L-methionine <=> Cobalt-precorrin 8 + CO2 + 2 S-Adenosyl-homocysteine + H+ | cytosol | 2.1.1.132 | hav:AT03_05660 or tah:SU86_006525 or step:IC006_1623 | -
UDP-N-acetyl-D-glucosamine:protein-O-beta-N-acetyl-D-glucosaminyl transferase | [Protein]-L-serine + UDP-N-acetylglucosamine <=> [Protein]-3-O-(N-acetyl-D-glucosaminyl)-L-serine + UDP | cytosol | 2.4.1.255 | app:CAP2UW1_1847 | -
Nicotinate Nucleotide Pyrophosphate Phosphoribosyltransferase Carboxylating | H+ + 5 PRPP + 3 Quinolinate => 13 CO + 6 PPi + 3 Nicotinate ribonucleotide | cytosol | - | nmw:NMAA_1535 | -
Histidinol dehydrogenase | H2O + 2 NAD + L-Histidinol <=> 2 NADH + 3 H+ + L-Histidine | cytosol | 1.1.1.23 | nme:NMB1581 | -
Dihydrolipoamide Dehydrogenase | NAD + Dihydrolipoamide <=> NADH + H+ + Lipoamide | cytosol | 1.8.1.4 | nmw:NMAA_0753 or nmq:NMBM04240196_1214 or nma:NMA1556 | -
3-Methyl-2-Oxobutanoate:Lipoamide Oxidoreductase(Decarboxylating And Acceptor-2-Methylpropanoylating) | Lipoamide + H+ + 3-Methyl-2-oxobutanoate => S-(2-Methylpropionyl)-dihydrolipoamide + CO2 | cytosol | 1.2.4.4 | sta:STHERM_c19760 | -
2-oxoisovalerate dehydrogenase, putative / 3-methyl-2-oxobutanoate dehydrogenase, putative / branched-chain alpha-keto acid dehydrogenase E1 alpha subunit, putative | 2-Oxo-3-methylvalerate + H+ + Lipoamide <=> S-(2-Methylbutanoyl)-dihydrolipoamide + CO2 | cytosol | 1.2.4.4 | sta:STHERM_c19760 | -
PYRUVATEDECARB-RXN | Pyruvate + H+ + Lipoamide => CO2 + S-Acetyldihydrolipoamide | cytosol | 1.2.4.1 | nmq:NMBM04240196_0865 | -
(S)-2-Acetolactate pyruvate-lyase (carboxylating) | Pyruvate + 2-Hydroxyethyl-ThPP <=> (2S)-2-hydroxy-2-methyl-3-oxobutanoate + TPP | cytosol | 2.2.1.6 | rub:GBA63_11955 or nme:NMB1576 or nmp:NMBB_1806 | -
(S)-2-Aceto-2-hydroxybutanoate pyruvate-lyase (carboxylating) | 2-Oxobutyrate + 2-Hydroxyethyl-ThPP <=> 2-Aceto-2-hydroxybutanoate + TPP | cytosol | 2.2.1.6 | rub:GBA63_11955 or nme:NMB1576 or nmp:NMBB_1806 | -
2-Acetolactate pyruvate-lyase (carboxylating) | Pyruvate + 2-Hydroxyethyl-ThPP <=> TPP + ALCTT | cytosol | 2.2.1.6 | rub:GBA63_11955 or nme:NMB1576 or nmp:NMBB_1806 | -
Reduced-Riboflavin:Nad+ Oxidoreductase | NADH + 2 H+ + Riboflavin <=> Reduced riboflavin + NAD | cytosol | 1.5.1.30, 1.5.1.41 | lje:BUE77_07795 or nmw:NMAA_0302 | -
Fadh2:Nad+ Oxidoreductase | NADH + FAD + H+ <=> NAD + FADH2 | cytosol | 1.5.1.37 | lje:BUE77_07795 or nmw:NMAA_0302 | -
15-cis-phytoene:plastoquinone oxidoreductase | 2 Plastoquinone + 15-cis-Phytoene <=> (6E,10Z,12E,14E,16Z,18E,20E,22Z,26E)-2,6,10,14,19,23,27,31-octamethyldotriaconta-2,6,10,12,14,16,18,20,22,26,30-undecaene + 2 Plastoquinol | cytosol | 1.3.5.5 | sva:SVA_2656 | -
R07510 | 15-cis-Phytoene => 9,9'-Di-cis-zeta-carotene + 4 H+ | cytosol | 1.14.99.- | sva:SVA_2656 | -
Malate Oxidase | O2 + L-Malate => H2O2 + Oxaloacetate | cytosol | 1.1.3.3 | acti:UA75_05545 or nma:NMA0333 | -
Plastoquinol:oxidized-plastocyanin oxidoreductase | Plastoquinol-9 + 2 Oxidized plastocyanin <=> Plastoquinone A + 2 Reduced plastocyanin + 2 H+ | cytosol | 1.10.9.1 | syw:SYNW1841 | -
Plastoquinol:oxidized-plastocyanin oxidoreductase | Plastoquinol-1 + 2 Oxidized plastocyanin <=> Plastoquinone-1 + 2 H+ + 2 Reduced plastocyanin | cytosol | 1.10.9.1 | syw:SYNW1841 | -
Atp:L-Selenomethione S-Adenosyltransferase | H2O + ATP + Selenomethionine <=> Se-Adenosylselenomethionine + Phosphate + PPi + H+ | cytosol | 2.5.1.6 | nmw:NMAA_0343 | -
Methanol Hydrogen Peroxide Oxidoreductase | H2O2 + Methanol => Formaldehyde + 2 H2O | cytosol | 1.11.1.21, 1.11.1.6, 1.11.1.7 | nme:NMB0216 | -
4-(phosphonooxy)threonine:NAD oxidoreductase | NAD + 4-(Phosphonooxy)-threonine => NADH + CO2 + 3-Amino-2-oxopropyl phosphate | cytosol | 1.1.1.262 | nma:NMA0072 | -
diacylglycerol kinase (n-C14:0) | 1,2-Diacyl-sn-glycerol ditetradecanoyl + ATP <=> 1,2-ditetradecanoyl-sn-glycerol 3-phosphate + ADP | cytosol | 2.7.1.107 | - | -
CDP-Diacylglycerol pyrophostatase (n-C14:0) | CDP-1,2-ditetradecanoylglycerol + H2O <=> CMP + H+ + 1,2-ditetradecanoyl-sn-glycerol 3-phosphate | cytosol | 3.6.1.26 | - | -
Phospholipase A1 (phosphatidate, n-C14:0) (periplasm) | H2O + 1,2-ditetradecanoyl-sn-glycerol 3-phosphate <=> H+ + Myristic acid + 2-tetradecanoyl-sn-glycerol 3-phosphate | cytosol | 3.1.1.32 | - | -
Lysophospholipase L2 (2-acylglycerophosphotidate, n-C14:0) | 2-tetradecanoyl-sn-glycerol 3-phosphate + H2O <=> 2 H+ + Glycerol-3-phosphate + Myristic acid | cytosol | 3.1.1.5 | - | -
Lysophospholipase L2 (2-acylglycerophosphotidate, n-C16:0) | 2-hexadecanoyl-sn-glycerol 3-phosphate + H2O <=> 2 H+ + Glycerol-3-phosphate + Palmitate | cytosol | 3.1.1.5 | - | -
Phosphatidylglycerol synthase (n-C14:0) | CDP-1,2-ditetradecanoylglycerol + Glycerol-3-phosphate <=> CMP + Phosphatidylglycerophosphate ditetradecanoyl | cytosol | 2.7.8.5 | - | -
Lipid composition | 0.005 Phosphatidylglycerophosphate ditetradecanoyl + 0.005 Phosphatidylglycerophosphate dihexadecanoyl + 0.005 Phosphatidylglycerol dioctadecanoyl + 0.005 Diglucosyl-1,2 dipalmitoylglycerol + 0.005 Monoglucosyl-1,2 dipalmitoylglycerol + 0.005 Diglucosyl-1,2 dimyristoylglycerol + 0.005 Monoglucosyl-1,2 dimyristoylglycerol => Lipid | cytosol | - | - | -
Phosphatidylglycerol synthase (n-C16:0) | Glycerol-3-phosphate + CDP-1,2-dihexadecanoylglycerol <=> CMP + Phosphatidylglycerophosphate dihexadecanoyl | cytosol | 2.7.8.5 | - | -
Lysophospholipase L1 (2-acylglycerophosphotidate, n-C18:0) (periplasm) | H2O + 1-octadecanoyl-sn-glycerol 3-phosphate <=> H+ + Glycerol-3-phosphate + ocdca | cytosol | 3.1.1.5 | - | -
Phospholipase A2 (phosphatidate, n-C18:0) (periplasm) | 1,2-dioctadecanoyl-sn-glycerol 3-phosphate + H2O <=> 1-octadecanoyl-sn-glycerol 3-phosphate + 2 H+ + ocdca | cytosol | 3.1.1.4 | - | -
Phospholipase A1 (phosphatidate, n-C16:0) (periplasm) | H2O + 1,2-dihexadecanoyl-sn-glycerol 3-phosphate <=> H+ + Palmitate + 2-hexadecanoyl-sn-glycerol 3-phosphate | cytosol | 3.1.1.32 | - | -
Fatty acid oxidation (octadecanoate) | 8 NADH + PPi + AMP + 9 Acetyl-CoA + 9 H+ + 8 FADH2 => ocdca + 8 H2O + ATP + 8 NAD + 9 CoA + 8 FAD | cytosol | - | - | -
CDP-Diacylglycerol pyrophostatase (n-C16:0) | CDP-1,2-dihexadecanoylglycerol + H2O <=> 1,2-dihexadecanoyl-sn-glycerol 3-phosphate + CMP + H+ | cytosol | 3.6.1.26 | - | -
diacylglycerol kinase (n-C16:0) | 1,2-Diacyl-sn-glycerol dihexadecanoyl + ATP <=> ADP + 1,2-dihexadecanoyl-sn-glycerol 3-phosphate | cytosol | 2.7.1.107 | - | -
DNA replication | dATP + 0.5 dCTP + TTP + 0.5 dGTP + 4 ATP + H2O => DNA replication + 4 ADP + 4 Phosphate + PPi | cytosol | - | - | -
Fatty acid oxidation (tetradecanoate) | 6 NADH + PPi + AMP + 7 Acetyl-CoA + 7 H+ + 6 FADH2 => Myristic acid + 6 H2O + ATP + 6 NAD + 7 CoA + 6 FAD | cytosol | - | - | -
Sodium Pump | H2O [extracellular] + ATP [cytosol] + 2 K+ [extracellular] + 3 Na+ [extracellular] <=> 2 K+ [cytosol] + ADP [cytosol] + Phosphate [cytosol] + H+ [cytosol] + 3 Na+ [cytosol] | several | 3.6.3.9, 7.2.2.l | - | -
RNA transcription | 0.5 CTP + 0.5 UTP + 2 ATP + 0.5 GTP + H2O => RNA transcription + 2 ADP + 2 Phosphate + PPi | cytosol | - | - | -
Fatty acid oxidation (n-C16:0) | 7 NADH + PPi + AMP + 8 Acetyl-CoA + 8 H+ + 7 FADH2 => 7 H2O + ATP + 7 NAD + 8 CoA + 7 FAD + Palmitate | cytosol | - | - | -
Cofactor Pool | 0.005 Mn2+ + 0.005 Ca2+ + 0.005 BIOT + 0.005 PAN + 0.005 Pyridoxol + 0.005 Folate + 0.005 Nicotinamide + 0.005 ABEE + 0.005 Riboflavin + 0.005 Thiamin + 0.005 Co2+ + 0.005 Mg + 0.005 Na+ + 0.005 Fe2+ + 0.005 K+ + 0.005 Cl- + 0.005 Acetyl-CoA + 0.0005 CoA + 0.0005 FAD + 0.005 NAD + 0.005 NADH + 0.005 NADP + 0.005 NADPH + 0.005 ATP + 0.005 ADP + 0.5 Phosphate + 0.005 PPi + 0.005 GTP + 0.005 GDP => Cofactor Pool | cytosol | - | - | -
myristoyl-UDP-glucosyltransferase (monoglucosyl) | UDP-glucose + 1,2-Diacyl-sn-glycerol ditetradecanoyl <=> UDP + Monoglucosyl-1,2 dimyristoylglycerol | cytosol | - | - | -
myristoyl-UDP-glucosyltransferase (diglucosyl) | Monoglucosyl-1,2 dimyristoylglycerol + UDP-glucose <=> Diglucosyl-1,2 dimyristoylglycerol + UDP | cytosol | - | - | -
palmitoyl-UDP-glucosyltransferase (monoglucosyl) | UDP-glucose + 1,2-Diacyl-sn-glycerol dihexadecanoyl <=> UDP + Monoglucosyl-1,2 dipalmitoylglycerol | cytosol | - | - | -
palmitoyl-UDP-glucosyltransferase (diglucosyl) | UDP-glucose + Monoglucosyl-1,2 dipalmitoylglycerol <=> UDP + Diglucosyl-1,2 dipalmitoylglycerol | cytosol | - | - | -
Acetyl-Coa Carboxylase (Biotin-Dependent) | Carboxybiotin-carboxyl-carrier protein + Acetyl-CoA <=> Holo-[carboxylase] + Malonyl-CoA | cytosol | 6.4.1.2 | nmw:NMAA_0904 or nma:NMA0880 | -
biotin carboxylase | ATP + H2CO3 + Holo-[carboxylase] <=> ADP + Phosphate + H+ + Carboxybiotin-carboxyl-carrier protein | cytosol | 6.3.4.14 | nma:NMA0596 | -
cardiolipin hydrolase (periplasm, n-C18:0) | cardiolipin tetraoctadecanoyl + H2O <=> 1,2-dioctadecanoyl-sn-glycerol 3-phosphate + Phosphatidylglycerol dioctadecanoyl | cytosol | - | - | -
cardiolipin synthase (periplasmic, n-C18:0) | 2 Phosphatidylglycerol dioctadecanoyl <=> Glycerol + cardiolipin tetraoctadecanoyl | cytosol | - | - | -

Genes: rli:RLO149_c011420, nmx:NMA510612_2284, top:TOPB45_0428, nmw:NMAA_1332, nmw:NMAA_0862, roc:HF520_02550, ssp:SSP2357, vdi:Vdis_2275, std:SPPN_10495, halr:EFA46_010005, saci:Sinac_5390, ton:TON_1592, thg:TCELL_1277, emi:Emin_1130, nmw:NMAA_0904, nma:NMA0880, nfl:COO91_09406, esj:SJ05684_b55300, meth:MBMB1_1731, dat:HRM2_16600, nsi:A6J88_01510, ret:RHE_CH00029, nma:NMA2208, mro:MROS_1678, psf:PSE_3210, nma:NMA0928, rpt:Rpal_0824, sno:Snov_3279, taz:TREAZ_1731, pmob:HG718_01310, brk:CWS35_01960, lagg:B0E33_10030, vei:Veis_0353, bbat:Bdt_1797, nma:NMA1410, nmq:NMBM04240196_0344, hhy:Halhy_4875, vim:GWK91_14365, abs:AZOBR_p440047, ifl:C1H71_08995, nmw:NMAA_0319, dal:Dalk_2742, mtu:Rv0806c, mbas:ALGA_1254, nmx:NMA510612_0202, nmz:NMBNZ0533_0083, nmw:NMAA_1895, nmw:NMAA_1118, nms:NMBM01240355_1028, rpc:RPC_0660, nma:NMA1362, bmyc:DJ92_1849, nma:NMA1363, nme:NMB0763, pfla:Pflav_073950, nmp:NMBB_1297, sta:STHERM_c19760, ark:D6B99_10460, pep:AQ505_20000, dba:Dbac_1483, ccro:CMC5_062170, dex:HWD60_11570, nma:NMA1761, nmw:NMAA_1237, rxy:Rxyl_1354, aqs:DKK66_00210, app:CAP2UW1_1847, nmw:NMAA_1535, nme:NMB1581, nmq:NMBM04240196_0865, nmw:NMAA_0753, nmq:NMBM04240196_1214, nma:NMA1556, rub:GBA63_11955, nme:NMB1576, nmp:NMBB_1806, hav:AT03_05660, tah:SU86_006525, step:IC006_1623, lje:BUE77_07795, nmw:NMAA_0302, sva:SVA_2656, acti:UA75_05545, nma:NMA0333, nme:NMB0802, nma:NMA0596, syw:SYNW1841, nmw:NMAA_0343, nme:NMB0216, nma:NMA0072